SRR9220446.asm1 (Gibbons-Lab/2021_microbiome_course_data): Methionine Metabolism
Organism: an organism or community that the file does not name
33 reactions and 26 genes.
The model file names no subsystems; reactions are grouped by the subsystem or pathway that their identifiers have in BiGG, VMH, KEGG or MetaCyc, so a group may be only a fragment of its pathway.

1. Acireductone dioxygenase (ARD_1), EC 1.13.11.54
   1,2-Dihydroxy-5-(methylthio)pent-1-en-3-one + O2 → 4-Methylthio-2-oxobutanoate + Formate + H+  (cytosol)

2. Methionine transaminase (ARAT), EC 2.6.1.5, 2.6.1.57
   4-Methylthio-2-oxobutanoate + L-Glutamate ⇌ 2-Oxoglutarate + H+ + L-Methionine  (cytosol)
   Genes: k141_122_48

3. Methionine adenosyltransferase (METAT), EC 2.5.1.6
   ATP + H2O + L-Methionine → S-Adenosyl-L-methionine + Phosphate + Diphosphate  (cytosol)
   Genes: k141_111_207

4. Cytosine 5 methyltransferase (CYTOM), EC 2.1.1.37
   S-Adenosyl-L-methionine + Cytosine ⇌ 5-Methylcytosine + S-Adenosyl-L-homocysteine + H+  (cytosol)
   Genes: k141_51_17

5. S-adenosylhomocysteine nucleosidase (AHCYSNS), EC 3.2.2.9
   S-Adenosyl-L-homocysteine + H2O → Adenine + S-Ribosyl-L-homocysteine  (cytosol)
   Genes: k141_104_331 or k141_104_332

6. S-ribosylhomocysteine cleavage enzyme (RHCCE), EC 4.4.1.21
   S-Ribosyl-L-homocysteine → 4,5-dihydroxy-2,3-pentanedione + L-Homocysteine  (cytosol)
   Genes: k141_111_480

7. Autoinducer-2 kinase (AI2K)
   ATP + 4,5-dihydroxy-2,3-pentanedione → ADP + (4S)-4-hydroxy-5-phosphonooxypentane-2,3-dione + H+  (cytosol)
   Genes: k141_54_36

8. Phospho-AI-2 isomerase (PAI2I)
   (4S)-4-hydroxy-5-phosphonooxypentane-2,3-dione → 3-hydroxy-5-phosphonooxypentane-2,4-dione  (cytosol)
   Genes: k141_54_29

9. 3-hydroxy-2,4-pentadione 5-phosphate thiolase (PAI2T)
   CoA + 3-hydroxy-5-phosphonooxypentane-2,4-dione → Acetyl-CoA + Dihydroxyacetone phosphate  (cytosol)
   Genes: k141_54_30

10. Homoserine O trans acetylase (HSERTA), EC 2.3.1.31
   Acetyl-CoA + L-Homoserine → O Acetyl L homoserine + CoA  (cytosol)
   Genes: k141_111_116 or k141_122_2

11. O acetylhomoserine  thiol  lyase (AHSERL), EC 2.5.1.49
   O Acetyl L homoserine + Methanethiol → Acetate + H+ + L-Methionine  (cytosol)
   Genes: k141_113_140

12. Metb1 (rev) (METB1), EC 2.5.1.48
   O Acetyl L homoserine + L-Cysteine ⇌ Acetate + L-Cystathionine + H+  (cytosol)
   Genes: k141_16_72

13. Cystathionine g lyase (CYSTGL), EC 4.4.1.1
   L-Cystathionine + H2O → 2-Oxobutanoate + L-Cysteine + Ammonium  (cytosol)
   Genes: k141_111_116 or k141_16_72

14. O-succinylhomoserine lyase (L-cysteine) (SHSL1), EC 2.5.1.48
   L-Cysteine + O-Succinyl-L-homoserine → L-Cystathionine + H+ + Succinate  (cytosol)
   Genes: k141_16_72

15. Cystathionine b-lyase (CYSTL), EC 4.4.1.8
   L-Cystathionine + H2O → L-Homocysteine + Ammonium + Pyruvate  (cytosol)
   Genes: k141_109_8 or k141_111_116 or k141_16_72 or k141_51_348

16. Adenosylhomocysteinase (AHCi), EC 3.3.1.1
   S-Adenosyl-L-homocysteine + H2O ⇌ Adenosine + L-Homocysteine  (cytosol)
   Genes: k141_104_331

17. Cystathionine beta synthase (CYSTS), EC 4.2.1.22
   L-Homocysteine + L-Serine → L-Cystathionine + H2O  (cytosol)
   Genes: k141_113_140

18. Homocysteine S-methyltransferase (HCYSMT), EC 2.1.1.10
   S-Adenosyl-L-methionine + L-Homocysteine → S-Adenosyl-L-homocysteine + H+ + L-Methionine  (cytosol)
   Genes: k141_104_256 or k141_122_8

19. Methionine g lyase (METGL), EC 4.4.1.11
   H2O + L-Methionine → 2-Oxobutanoate + Methanethiol + Ammonium  (cytosol)
   Genes: k141_16_72

20. Methionine oxidation (spontaneous) (METOX1s)
   Hydrogen peroxide + L-Methionine → H2O + L-Methionine Sulfoxide  (cytosol)
   Genes: none (spontaneous)

21. L-methionine-S-oxide reductase (METSOXR1), EC 1.8.4.13, 1.8.4.14
   L-Methionine Sulfoxide + Reduced thioredoxin → H2O + L-Methionine + Oxidized thioredoxin  (cytosol)
   Genes: k141_100_18 or (k141_100_18 and k141_119_47) or (k141_100_18 and k141_42_17) or (k141_100_18 and k141_98_6) or (k141_119_47 and k141_51_139) or (k141_42_17 and k141_51_139) or (k141_42_17 and k141_73_142) or (k141_51_139 and k141_98_6) or (k141_73_142 and k141_98_6)

22. MS_1
   L-Homocysteine + 5 Methyltetrahydropteroyltri L glutamate C25H36N8O12 ⇌ Tetrahydropteroyltri L glutamate C24H34N8O12 + L-Methionine  (cytosol)
   Genes: k141_113_289

23. Homocysteine Methyltransferase (HCYSMT2), EC 2.1.1.10
   L-Homocysteine + S-Methyl-L-methionine → H+ + 2 L-Methionine  (cytosol)

24. Methionine synthase (METS), EC 2.1.1.13
   5-Methyltetrahydrofolate + L-Homocysteine → H+ + L-Methionine + 5,6,7,8-Tetrahydrofolate  (cytosol)
   Genes: k141_122_8 or k141_61_20 or (k141_122_8 and k141_61_20)

25. 5 methyltetrahydropteroyltriglutamate homocysteine S methyltransferase (MHPGLUT), EC 2.1.1.14
   L-Homocysteine + 5 Methyltetrahydropteroyltri L glutamate C25H36N8O12 → Tetrahydropteroyltri L glutamate C24H34N8O12 + L-Methionine  (cytosol)
   Genes: k141_61_20

26. O succinylhomoserine lyase  H2S (SHSL2), EC 2.5.1.-, 2.5.1.48
   Hydrogen sulfide + O-Succinyl-L-homoserine ⇌ L-Homocysteine + Succinate + H+  (cytosol)
   Genes: k141_111_116 or k141_16_72

27. O-succinylhomoserine lyase (H2S) (SHSL2r), EC 2.5.1.-, 2.5.1.48
   Hydrogen sulfide + O-Succinyl-L-homoserine ⇌ H+ + L-Homocysteine + Succinate  (cytosol)
   Genes: k141_111_116 or k141_16_72

28. O acetylhomoserine  thiol  lyase (AHSERL2), EC 2.5.1.49
   O Acetyl L homoserine + Hydrogen sulfide → Acetate + H+ + L-Homocysteine  (cytosol)
   Genes: k141_111_116 or k141_16_72

29. 4,5-dihydroxy-2,3-pentanedione cyclization (spontaneous) (DHPTDCs2)
   4,5-dihydroxy-2,3-pentanedione → (2R,4S)-2-methyl-2,4-dihydroxydihydrofuran-3-one  (cytosol)
   Genes: none (spontaneous)

30. (2R,4S)-2-methyl-2,3,3,4-tetrahydroxytetrahydrofuran synthesis (spontaneous) (MTHTHFSs)
   H2O + (2R,4S)-2-methyl-2,4-dihydroxydihydrofuran-3-one → (2R,4S)-2-methyl-2,3,3,4-tetrahydroxytetrahydrofuran  (cytosol)
   Genes: none (spontaneous)

31. Homoserine O-succinyltransferase (HSST), EC 2.3.1.46
   L-Homoserine + Succinyl-CoA → CoA + O-Succinyl-L-homoserine  (cytosol)
   Genes: k141_122_2

32. O succinylhomoserine lyase  elimination   reversible (SHSL4r), EC 2.5.1.48, 4.2.99.9
   H2O + O-Succinyl-L-homoserine → 2-Oxobutanoate + H+ + Ammonium + Succinate  (cytosol)
   Genes: k141_16_72

33. L-methionine-R-sulfoxide reductase (METSOXR2), EC 1.8.4.14
   L-methionine-R-sulfoxide + Reduced thioredoxin → H2O + L-Methionine + Oxidized thioredoxin  (cytosol)
   Genes: k141_100_18 or k141_42_17 or k141_51_193 or k141_98_6 or (k141_100_18 and k141_119_47) or (k141_100_18 and k141_42_17) or (k141_100_18 and k141_98_6) or (k141_119_47 and k141_51_139) or (k141_42_17 and k141_51_139) or (k141_42_17 and k141_51_193) or (k141_51_139 and k141_98_6) or (k141_51_193 and k141_98_6)

Genes: k141_104_331, k141_104_332, k141_113_140, k141_111_116, k141_16_72, k141_54_36, k141_122_48, k141_109_8, k141_51_348, k141_51_17, k141_104_256, k141_122_8, k141_122_2, k141_111_207, k141_61_20, k141_100_18, k141_119_47, k141_42_17, k141_98_6, k141_51_139, k141_73_142, k141_51_193, k141_113_289, k141_54_29, k141_54_30, k141_111_480